AGORA2 Salmonella enterica subsp enterica serovar Montevideo str 366867: Valine, leucine, and isoleucine metabolism
Organism: Salmonella enterica subsp enterica serovar Montevideo str 366867
36 reactions and 39 genes.

reaction | equation | compartment | EC | gene rule | PMID
acyl-CoA dehydrogenase (Isobutiryl-CoA) | 2 isobutyryl-CoA(4-) + O2 => 2 2-Methylprop-2-enoyl-CoA + 2 H2O | cytosol | 1.3.8.1 | SEEM867_RS01315 | -
2-Methylpropanoyl-coa[c]:(acceptor) 2,3-oxidoreductase | FAD + isobutyryl-CoA(4-) <=> 2-Methylprop-2-enoyl-CoA + FADH2 | cytosol | 1.3.8.1, 1.3.8.7, 1.3.99.12 | SEEM867_RS12920 | -
(2S)-alpha-Leucine 2,3-aminomutase | L-leucine <=> (3R)-beta-Leucine | cytosol | - | SEEM867_RS02805 | -
dihydroxy-acid dehydratase (2,3-dihydroxy-3-methylbutanoate) | (R)-2,3-Dihydroxy-3-methylbutanoate => 3-methyl-2-oxobutanoate + H2O | cytosol | 4.2.1.9 | 858314.3.7.peg or 858314.3.870.peg | -
3-methyl-2-oxobutanoate synthase | 3-Carboxy-3-hydroxy-4-methylpentanoate + CoA + H+ <=> 3-methyl-2-oxobutanoate + Acetyl-CoA + H2O | cytosol | 2.3.3.13, 4.1.3.12 | 858314.3.3427.peg | -
Valine Transaminase | 2-Oxoglutarate + L-valine <=> 3-methyl-2-oxobutanoate + L-glutamate | cytosol | 2.6.1.42, 2.6.1.6 | 858314.3.6_18.peg | -
Valine-pyruvate aminotransferase, reversible | Pyruvate + L-valine <=> 3-methyl-2-oxobutanoate + L-alanine | cytosol | 2.6.1.66 | 858314.3.1035.peg | -
Isoleucine Transaminase | 2-Oxoglutarate + L-isoleucine <=> 3-methyl-2-oxopentanoate + L-glutamate | cytosol | 2.6.1.42 | 858314.3.6_18.peg | -
2-oxoisovalerate dehydrogenase (acylating; 3-methyl-2-oxopentanoate) | 3-methyl-2-oxopentanoate + CoA + NAD+ => 2-methylbutanoyl-CoA(4-) + CO2 + NADH | cytosol | 1.2.1.25 | - | -
(S)-2-methylbutanoyl-coa[c]:acceptor 2,3-oxidoreductase | 2-methylbutanoyl-CoA(4-) + FAD <=> 2-methylcrotonoyl-CoA(4-) + FADH2 | cytosol | 1.3.8.1, 1.3.8.7, 1.3.99.12 | SEEM867_RS12920 | -
(S)-2-methylbutanoyl-CoA:oxygen 2,3-oxidoreductase | 2 2-methylbutanoyl-CoA(4-) + O2 => 2 2-methylcrotonoyl-CoA(4-) + 2 H2O | cytosol | 1.3.8.1 | SEEM867_RS01315 | -
Leucine Transaminase | 2-Oxoglutarate + L-leucine <=> 4-methyl-2-oxopentanoate + L-glutamate | cytosol | 2.6.1.42, 2.6.1.6, 2.6.1.67 | 858314.3.6_18.peg | -
2-oxoisovalerate dehydrogenase (acylating; 4-methyl-2-oxopentaoate) | 4-methyl-2-oxopentanoate + CoA + NAD+ <=> CO2 + Isovaleryl-CoA + NADH | cytosol | 1.2.1.25 | - | -
3 hydroxyisobutyrate dehydrogenase | 3-hydroxy-2-methylpropanoate + NAD+ => 2-methyl-3-oxopropanoate + H+ + NADH | cytosol | 1.1.1.31 | WP_000206958.1 or (SEEM867_RS03190 or SEEM867_RS00435) or WP_000206958.1 | -
methylmalonate-semialdehyde dehydrogenase | 2-methyl-3-oxopropanoate + CoA + NAD+ => CO2 + NADH + Propanoyl-CoA | cytosol | 1.2.1.27 | SEEM867_RS15155 | -
(2R,3S)-3-methylmalate:NAD+ oxidoreductase | D-erythro-3-Methylmalate + NAD+ => 2-Oxobutanoate + CO2 + NADH | cytosol | - | 858314.3.3426.peg | -
(S)-2-Aceto-2-hydroxybutanoate pyruvate-lyase (carboxylating) | 2-Oxobutanoate + Hydroxy ethyl Thiamin diphosphate <=> (S)-2-Aceto-2-hydroxybutanoate + Thiamine diphosphate | cytosol | 2.2.1.6 | 858314.3.1166_7.peg or 858314.3.1167_6.peg or 858314.3.3429_6.peg or 858314.3.3430_7.peg or 858314.3.4_6.peg or 858314.3.5_7.peg | -
(S)-2-Aceto-2-hydroxybutanoate isomerase | (S)-2-Aceto-2-hydroxybutanoate <=> (R)-3-Hydroxy-3-methyl-2-oxopentanoate | cytosol | 1.1.1.86, 5.4.99.3 | (SEEM867_RS00085 or WP_000024934.1) or (SEEM867_RS00085 or WP_000024934.1) | -
(R)-2,3-Dihydroxy-3-methylpentanoate:NADP+ oxidoreductase | (R)-2,3-Dihydroxy-3-methylpentanoate + NADP+ <=> (R)-3-Hydroxy-3-methyl-2-oxopentanoate + H+ + NADPH | cytosol | 1.1.1.86 | (WP_000024934.1 or SEEM867_RS00085) or (WP_000024934.1 or SEEM867_RS00085) | -
ketol-acid reductoisomerase (2-Acetolactate) | (S)-2-Aceto-2-hydroxybutanoate + H+ + NADPH <=> (R)-2,3-Dihydroxy-3-methylpentanoate + NADP+ | cytosol | 1.1.1.86 | 858314.3.12.peg | -
Dihydroxy-acid dehydratase (2,3-dihydroxy-3-methylpentanoate) | (R)-2,3-Dihydroxy-3-methylpentanoate => 3-methyl-2-oxopentanoate + H2O | cytosol | 4.2.1.9 | 858314.3.7.peg or 858314.3.870.peg | -
pyruvatethiamin diphosphate acetaldehydetransferase | H+ + Pyruvate + Thiamine diphosphate => CO2 + Hydroxy ethyl Thiamin diphosphate | cytosol | 2.2.1.6 | SEEM867_RS03675 or ((SEEM867_RS00040 or SEEM867_RS05715 or SEEM867_RS16645) and (SEEM867_RS00045 or WP_001563086.1 or SEEM867_RS16650 or SEEM867_RS05710)) or SEEM867_RS16825 or WP_000168439.1 or SEEM867_RS03675 | -
2-Acetolactate pyruvate-lyase (carboxylating) | (S)-2-Acetolactate + Thiamine diphosphate <=> Hydroxy ethyl Thiamin diphosphate + Pyruvate | cytosol | 2.2.1.6 | 858314.3.1166_7.peg or 858314.3.1167_6.peg or 858314.3.3429_6.peg or 858314.3.3430_7.peg or 858314.3.4_6.peg or 858314.3.5_7.peg | -
acetolactate synthase | H+ + 2 Pyruvate => (S)-2-Acetolactate + CO2 | cytosol | 2.2.1.6 | WP_000168439.1 | -
(S)-2-Acetolactate isomerase | (S)-2-Acetolactate <=> 2-Oxo-3-hydroxyisovalerate | cytosol | 5.4.99.3, 1.1.1.86 | 858314.3.12.peg | -
ketol-acid reductoisomerase (2,3-dihydroxy-3-methylbutanoate) | (R)-2,3-Dihydroxy-3-methylbutanoate + NADP+ <=> 2-Oxo-3-hydroxyisovalerate + H+ + NADPH | cytosol | 1.1.1.86 | 858314.3.12.peg | -
ketol-acid reductoisomerase (2,3-dihydroxy-3-methylbutanoate) | (R)-2,3-Dihydroxy-3-methylbutanoate + NADP+ <=> (S)-2-Acetolactate + H+ + NADPH | cytosol | 1.1.1.86 | 858314.3.12.peg | -
Lipoamide synthase | S-Acetyldihydrolipoamide + Thiamine diphosphate => Hydroxy ethyl Thiamin diphosphate + lipoamide | cytosol | 1.2.4.1 | SEEM867_RS16825 | -
3-isopropylmalate dehydrogenase (EC 1.1.1.85) | 3-Carboxy-2-hydroxy-4-methylpentanoate + NAD+ <=> 3-Carboxy-4-methyl-2-oxopentanoate + H+ + NADH | cytosol | 1.1.1.85 | 858314.3.3426.peg | -
2-Oxo-4-methyl-3-carboxypentanoate decarboxylation | 3-Carboxy-4-methyl-2-oxopentanoate + H+ => 4-methyl-2-oxopentanoate + CO2 | cytosol | 1.1.1.85 | - | -
3-isopropylmalate dehydratase | 3-Carboxy-2-hydroxy-4-methylpentanoate <=> 2-Isopropylmaleate + H2O | cytosol | 4.2.1.33 | 858314.3.3424_16.peg or 858314.3.3425_15.peg | -
2-isopropylmalate hydratase | 2-Isopropylmaleate + H2O <=> 3-Carboxy-3-hydroxy-4-methylpentanoate | cytosol | 4.2.1.33 | 858314.3.3424_16.peg or 858314.3.3425_15.peg | -
2-Methylacetyl-CoA thiolase | 2-methylacetoacetyl-CoA(4-) + CoA => Acetyl-CoA + Propanoyl-CoA | cytosol | 2.3.1.16 | SEEM867_RS03195 or SEEM867_RS00430 or WP_000438785.1 or WP_001248130.1 | -
(2R,3S)-2-methylmalyl-CoA hydro-lyase (2-methylfumaryl-CoA-forming) | L-erythro-3-Methylmalyl-CoA <=> H2O + H+ + Mesaconyl-CoA | cytosol | - | SEEM867_RS03190 or SEEM867_RS00435 | -
methylmalonate-semialdehyde dehydrogenase (propanol) | CoA + NAD+ + Propanal => H+ + NADH + Propanoyl-CoA | cytosol | 1.2.1.27 | SEEM867_RS00765 | -
methylmalonate-semialdehyde dehydrogenase (malonic semialdehyde) | CoA + 3-oxopropanoate + NAD+ => Acetyl-CoA + CO2 + NADH | cytosol | 1.2.1.27 | SEEM867_RS15155 | -